Pantothenate and CoA biosynthesis in Capnocytophaga gingivalis
Subsystem of 1017.4 (emmamglass/Bacterial_Pathogens_GENRE_Database), a genome-scale metabolic model of Capnocytophaga gingivalis. It holds 11 reactions and 9 genes.
The model file names no subsystems; reactions are grouped by the subsystem or pathway that their identifiers have in BiGG, VMH, KEGG or MetaCyc, so a group may be only a fragment of its pathway.
The model names genes by KEGG entries, such as cgh:CGC50_00755. These are probably homologs, not this organism's own genes.

reaction | equation | compartment | EC | gene rule | PMID
3-CH3-2-OXOBUTANOATE-OH-CH3-XFER-RXN | 3-Methyl-2-oxobutanoate + 5-10-Methylenetetrahydrofolate + H2O ⇌ 2-Dehydropantoate + Tetrahydrofolate | cytosol | 2.1.2.11 | cgh:CGC50_00755 | -
(R)-Pantoate:NADP+ 2-oxidoreductase | NADP + Pantoate ⇌ NADPH + H+ + 2-Dehydropantoate | cytosol | 1.1.1.169 | llu:AKJ09_00304 | -
ATP:pantothenate 4'-phosphotransferase | Pantetheine + ATP ⇌ Phosphopantetheine + ADP + H+ | cytosol | 2.7.1.33, 2.7.1.34 | cgh:CGC50_01415 | -
Pantetheine-Phosphate Adenylyltransferase | ATP + Phosphopantetheine → PPi + Dephospho-CoA | cytosol | 2.7.7.3 | cgh:CGC50_09995 | -
Dephospho-Coa Kinase | Dephospho-CoA + ATP → CoA + ADP + H+ | cytosol | 2.7.1.24 | cgh:CGC50_01710 or pdt:Prede_1602 | -
[Acyl-carrier-protein] 4'-pantetheine-phosphohydrolase | H2O + ACP ⇌ apo-ACP + 2 H+ + Phosphopantetheine | cytosol | 3.1.4.14 | cgh:CGC50_03825 | -
CoA:apo-[acyl-carrier-protein] pantetheinephosphotransferase | apo-ACP + CoA ⇌ Adenosine 3-5-bisphosphate + ACP | cytosol | 2.7.8.-, 2.7.8.7 | cgh:CGC50_10065 | -
ATP:pantothenate 4'-phosphotransferase | ATP + PAN ⇌ ADP + H+ + 4-phosphopantothenate | cytosol | 2.7.1.33 | cgh:CGC50_01415 | -
(R)-4'-Phosphopantothenate:L-Cysteine Ligase | 4-phosphopantothenate + CTP + L-Cysteine → PPi + CMP + 2 H+ + (R)-4'-Phosphopantothenoyl-L-cysteine | cytosol | 6.3.2.5 | cgh:CGC50_06020 | -
N-[(R)-4'-Phosphopantothenoyl]-L-cysteine carboxy-lyase | (R)-4'-Phosphopantothenoyl-L-cysteine + H+ → Phosphopantetheine + CO2 | cytosol | 4.1.1.36 | cgh:CGC50_06020 | -
ATP:pantothenate 4'-phosphotransferase | N-Pantothenoylcysteine + ATP ⇌ ADP + H+ + (R)-4'-Phosphopantothenoyl-L-cysteine | cytosol | 2.7.1.33 | cgh:CGC50_01415 | -

Genes: cgh:CGC50_01710, pdt:Prede_1602, cgh:CGC50_00755, cgh:CGC50_06020, cgh:CGC50_01415, cgh:CGC50_09995, cgh:CGC50_10065, cgh:CGC50_03825, llu:AKJ09_00304